Tetrahydrobiopterin in an organism or community that the file does not name
Subsystem of Skeletal Muscle ['T3(81437)'] (ACabbia/tissueModels-distance), a genome-scale metabolic model of an organism or community that the file does not name. It holds 3 reactions and 3 genes.
The model file names no subsystems; reactions are grouped by the subsystem or pathway that their identifiers have in BiGG, VMH, KEGG or MetaCyc, so a group may be only a fragment of its pathway.

reaction | equation | compartment | EC | gene rule | PMID
GTP cyclohydrolase I, nuclear | GTP(4-) + H2O → 7,8-dihydroneopterin 3'-triphosphate(4-) + formate + H+ | nucleus | 3.5.4.16 | HGNC:4193 | -
Tetrahydrobiopterin-4a-carbinolamine dehydratase | 4a-hydroxytetrahydrobiopterin → 6,7-dihydrobiopterin + H2O | cytoplasm | - | HGNC:8646 | -
6,7-dihydropteridine reductase | 6,7-dihydrobiopterin + H+ + NADH(2-) → NAD(1-) + 5,6,7,8-tetrahydrobiopterin | cytoplasm | 1.5.1.34 | HGNC:9752 | -

Genes: HGNC:9752, HGNC:4193, HGNC:8646